Glycosphingolipid biosynthesis-ganglio series in Homo sapiens
Subsystem of blankName (saracardoso/Metabolic_Models), a genome-scale metabolic model of Homo sapiens. It holds 32 reactions and 24 genes.

- LacCer pool + UDP-N-acetyl-D-galactosamine -> GA2 + H+ + UDP in the cytosol. MAR00815 (EC 2.4.1.92), encoded by B4GALNT1.
- GA2 + UDP-galactose -> GA1 + H+ + UDP in the cytosol. MAR00816 (EC 2.4.1.62), encoded by B3GALT4.
- CMP-N-acetylneuraminate + GA1 -> CMP + GM1b + H+ in the cytosol. MAR00817 (EC 2.4.99.4), encoded by ST3GAL1 or ST3GAL4 or ST3GAL2.
- CMP-N-acetylneuraminate + GM1b -> CMP + GD1c + H+ in the cytosol. MAR00822 (EC 2.4.99.-), encoded by ST8SIA5. Closed in the default model.
- CMP-N-acetylneuraminate + GM1b -> CMP + GD1a + H+ in the cytosol. MAR00823 (EC 2.4.99.-, 2.4.99.7), encoded by ST6GALNAC5 or ST6GALNAC4 or ST6GALNAC6 or ST6GALNAC3.
- GD1a + H2O -> GM1 + N-acetylneuraminate in the cytosol. MAR00838 (EC 3.2.1.18), encoded by NEU2 or NEU3 or NEU4 or NEU1. Closed in the default model.
- GM1 + H2O -> galactose + GM2 in the cytosol. MAR00830 (EC 3.2.1.23), encoded by LCT and GLB1L and GLB1 and TMPPE.
- GM2 + H2O -> GM3 + N-acetylgalactosamine in the cytosol. MAR00828 (EC 3.2.1.52), encoded by HEXB or HEXD or HEXA.
- GM3 + H2O -> LacCer pool + N-acetylneuraminate in the cytosol. MAR00825 (EC 3.2.1.18), encoded by NEU2 or NEU3 or NEU4 or NEU1. Closed in the default model.
- CMP-N-acetylneuraminate + LacCer pool -> CMP + GM3 + H+ in the cytosol. MAR00824 (EC 2.4.99.9), encoded by ST3GAL5.
- GM3 + UDP-N-acetyl-D-galactosamine -> GM2 + H+ + UDP in the cytosol. MAR00827 (EC 2.4.1.92), encoded by B4GALNT1.
- GM2 + UDP-galactose -> GM1 + H+ + UDP in the cytosol. MAR00829 (EC 2.4.1.62), encoded by B3GALT4.
- CMP-N-acetylneuraminate + GM1 -> CMP + GD1a + H+ in the cytosol. MAR00837 (EC 2.4.99.4), encoded by ST3GAL1 or ST3GAL4 or ST3GAL2.
- CMP-N-acetylneuraminate + GD1a -> CMP + GT1a + H+ in the cytosol. MAR00839 (EC 2.4.99.-), encoded by ST8SIA5. Closed in the default model.
- CMP-N-acetylneuraminate + GT1a -> CMP + GQ1b + H+ in the cytosol. MAR00854 (EC 2.4.99.8), encoded by ST8SIA1. Closed in the default model.
- GQ1b + H2O -> GT1b + N-acetylneuraminate in the cytosol. MAR00847 (EC 3.2.1.18), encoded by NEU2 or NEU3 or NEU4 or NEU1. Closed in the default model.
- GT1b + H2O -> GD1b + N-acetylneuraminate in the cytosol. MAR00845 (EC 3.2.1.18), encoded by NEU2 or NEU3 or NEU4 or NEU1.
- CMP-N-acetylneuraminate + GD1b -> CMP + GT1b + H+ in the cytosol. MAR00844 (EC 2.4.99.4), encoded by ST3GAL1 or ST3GAL4 or ST3GAL2.
- CMP-N-acetylneuraminate + GT1b -> CMP + GQ1b + H+ in the cytosol. MAR00846 (EC 2.4.99.-), encoded by ST8SIA5. Closed in the default model.
- CMP-N-acetylneuraminate + GT1b -> CMP + GQ1balpha + H+ in the cytosol. MAR00848 (EC 2.4.99.-), encoded by ST6GALNAC6.
- CMP-N-acetylneuraminate + GD1a -> CMP + GT1b + H+ in the cytosol. MAR00853 (EC 2.4.99.8), encoded by ST8SIA1.
- CMP-N-acetylneuraminate + GM1 -> CMP + GD1b + H+ in the cytosol. MAR00852 (EC 2.4.99.8), encoded by ST8SIA1. Closed in the default model.
- GM2 + H2O -> GA2 + N-acetylneuraminate in the cytosol. MAR00850 (EC 3.2.1.18), encoded by NEU2 or NEU3 or NEU4 or NEU1. Closed in the default model.
- GA2 + H2O -> LacCer pool + N-acetylgalactosamine in the cytosol. MAR00821 (EC 3.2.1.52), encoded by HEXB or HEXD or HEXA.
- CMP-N-acetylneuraminate + GA2 -> CMP + GM2 + H+ in the cytosol. MAR00849 (EC 2.4.99.9), encoded by ST6GALNAC2 or ST3GAL5.
- CMP-N-acetylneuraminate + GM2 -> CMP + GD2 + H+ in the cytosol. MAR00851 (EC 2.4.99.8), encoded by ST8SIA1.
- GD2 + UDP-galactose -> GD1b + H+ + UDP in the cytosol. MAR00843 (EC 2.4.1.62), encoded by B3GALT4.
- CMP-N-acetylneuraminate + GM3 -> CMP + GD3 + H+ in the cytosol. MAR00841 (EC 2.4.99.8), encoded by ST8SIA1.
- GD3 + UDP-N-acetyl-D-galactosamine -> GD2 + H+ + UDP in the cytosol. MAR00842 (EC 2.4.1.92), encoded by B4GALNT1. Closed in the default model.
- CMP-N-acetylneuraminate + GD3 -> CMP + GT3 + H+ in the cytosol. MAR00855 (EC 2.4.99.8, 2.4.99.-), encoded by ST8SIA5 or ST8SIA1.
- GA1 + H2O -> GA2 + galactose in the cytosol. MAR00819 (EC 3.2.1.23), encoded by LCT and GLB1L and GLB1 and TMPPE. Closed in the default model.
- CMP-N-acetylneuraminate + GA1 -> CMP + GM1 + H+ in the cytosol. MAR00820 (EC 2.4.99.9), encoded by ST3GAL5.